Lactobacillus aviarius strain UMNLAv14 (Tjmoutinho/Lactobacillus): Fructose and mannose metabolism
Organism: Ligilactobacillus aviarius
6 reactions and 6 genes.
The model file names no subsystems; reactions are grouped by the subsystem or pathway that their identifiers have in BiGG, VMH, KEGG or MetaCyc, so a group may be only a fragment of its pathway.

1. ATP:6-deoxy-L-galactose 1-phosphotransferase, EC 2.7.1.52
   ATP + L-Fucose ⇌ ADP + H+ + L-Fucose 1-phosphate  (cytosol)
   Genes: 1606__SBML_DOT>SBML_DOT__peg_._1150

2. ATP:D-fructose 1-phosphotransferase, EC 2.7.1.3
   ATP + D-Fructose ⇌ ADP + H+ + D-fructose-1-phosphate  (cytosol)
   Genes: 1606__SBML_DOT>SBML_DOT__peg_._962

3. ATP:D-fructose-1-phosphate 6-phosphotransferase, EC 2.7.1.56
   ATP + D-fructose-1-phosphate ⇌ ADP + H+ + D-fructose-1,6-bisphosphate  (cytosol)
   Genes: 1606__SBML_DOT>SBML_DOT__peg_._1150 or 1606__SBML_DOT>SBML_DOT__peg_._1029

4. D-Fructose 1-phosphate D-glyceraldehyde-3-phosphate-lyase, EC 4.1.2.13
   D-fructose-1-phosphate ⇌ Glycerone-phosphate + D-Glyceraldehyde  (cytosol)
   Genes: 1606__SBML_DOT>SBML_DOT__peg_._404

5. L-Rhamnulose-1-phosphate lactaldehyde-lyase, EC 4.1.2.19
   L-Rhamnulose 1-phosphate ⇌ Glycerone-phosphate + L-Lactaldehyde  (cytosol)
   Genes: 1606__SBML_DOT>SBML_DOT__peg_._1401

6. D-Mannose 6-phosphate 1,6-phosphomutase, EC 5.4.2.8
   D-mannose-6-phosphate ⇌ D-Mannose1-phosphate  (cytosol)
   Genes: 1606__SBML_DOT>SBML_DOT__peg_._322

Genes: 1606__SBML_DOT>SBML_DOT__peg_._1150, 1606__SBML_DOT>SBML_DOT__peg_._1029, 1606__SBML_DOT>SBML_DOT__peg_._962, 1606__SBML_DOT>SBML_DOT__peg_._404, 1606__SBML_DOT>SBML_DOT__peg_._1401, 1606__SBML_DOT>SBML_DOT__peg_._322